# Cardiolipin Biosynthesis CL(20:5(5Z,8Z,11Z,14Z,17Z)/20:2(11Z,14Z)/22:5(7Z,10Z,13Z,16Z,19Z)/22:5(7Z,10Z,13Z,16Z,19Z)) (SMP0330311)

Organism: Mus musculus
Category: Metabolite Pathway / Metabolic

## Description
Cardiolipin (CL) is an important component of the inner mitochondrial membrane where it constitutes about 20% of the total lipid composition. It is essential for the optimal function of numerous enzymes that are involved in mitochondrial energy metabolism (Wikipedia). Cardiolipin biosynthesis occurs mainly in the mitochondria, but there also exists an alternative synthesis route for CDP-diacylglycerol that takes place in the endoplasmic reticulum. This second route may supplement this pathway. All membrane-localized enzymes are coloured dark green in the image. First, dihydroxyacetone phosphate (or glycerone phosphate) from glycolysis is used by the cytosolic enzyme glycerol-3-phosphate dehydrogenase [NAD(+)] to synthesize sn-glycerol 3-phosphate. Second, the mitochondrial outer membrane enzyme glycerol-3-phosphate acyltransferase esterifies an acyl-group to the sn-1 position of sn-glycerol 3-phosphate to form 1-acyl-sn-glycerol 3-phosphate (lysophosphatidic acid or LPA). Third, the enzyme 1-acyl-sn-glycerol-3-phosphate acyltransferase converts LPA into phosphatidic acid (PA or 1,2-diacyl-sn-glycerol 3-phosphate) by esterifying an acyl-group to the sn-2 position of the glycerol backbone. PA is then transferred to the inner mitochondrial membrane to continue cardiolipin synthesis. Fourth, magnesium-dependent phosphatidate cytidylyltransferase catalyzes the conversion of PA into CDP-diacylglycerol. Fifth, CDP-diacylglycerol--glycerol-3-phosphate 3-phosphatidyltransferase synthesizes phosphatidylglycerophosphate (PGP). Sixth, phosphatidylglycerophosphatase and protein-tyrosine phosphatase dephosphorylates PGP to form phosphatidylglycerol (PG). Last, cardiolipin synthase catalyzes the synthesis of cardiolipin by transferring a phosphatidyl group from a second CDP-diacylglycerol to PG. It requires a divalent metal cation cofactor.

## References
PMID 3027100, PMID 3755721, PMID 3015943, PMID 1721057, PMID 16682971, PMID 16141072